Genome-scale model of Yarrowia lipolytica W29 (yhong075-sketch/iyali26_gem): Valine, leucine and isoleucine degradation
Organism: Yarrowia lipolytica
19 reactions and 16 genes.

1. 4-methyl-2-oxopentanoate dehydrogenase (R1968), EC 1.2.1.-, 1.2.4.4, 1.8.1.4, 2.3.1.-
   NAD + coenzyme A + 4-methyl-2-oxopentanoate -> NADH + carbon dioxide + 3-methylbutanoyl-CoA  (mitochondria)
   Genes: YALI1_D11159g [YALI1D11159g] and YALI1_F07630g [YALI1F07630g] and YALI1_D26360g [YALI1D26360g] and YALI1_D30866g [YALI1D30866g]

2. 3-methylbutanoyl-CoA dehydrogenase; (R1971), EC 1.3.8.4
   FAD + 3-methylbutanoyl-CoA -> FADH2 + 3-methylcrotonyl-CoA  (mitochondria)
   Genes: COBRAProtein982 [YALI0D12573g]

3. 3-methylcrotonyl-CoA carboxylase (R1972), EC 6.4.1.4
   ATP + bicarbonate + 3-methylcrotonyl-CoA + H+_p+1 -> phosphate + ADP + 3-methylglutaconyl-CoA  (mitochondria)
   Genes: YALI1_B19217g [YALI1B19217g]

4. 3-methylglutaconyl-CoA dehydratase (R1973), EC 4.2.1.18
   H2O + 3-methylglutaconyl-CoA -> 3-hydroxy-3-methylglutaryl-CoA  (mitochondria)

5. 3-methyl-2-oxopentanoate dehydrogenase (R1969), EC 1.2.1.-, 1.2.4.4, 1.8.1.4, 2.3.1.-
   NAD + 3-methyl-2-oxobutanoate + coenzyme A -> NADH + carbon dioxide + 2-methylpropanoyl-CoA  (mitochondria)
   Genes: YALI1_D11159g [YALI1D11159g] and YALI1_F07630g [YALI1F07630g] and YALI1_D26360g [YALI1D26360g] and YALI1_D30866g [YALI1D30866g]

6. (S)3-methyl-2-oxopentanoate dehydrogenase (R1970), EC 1.2.1.-, 1.2.4.4, 1.8.1.4, 2.3.1.-
   NAD + coenzyme A + (S)-3-methyl-2-oxopentanoate + H+_p+1 -> NADH + carbon dioxide + (S)-2-methylbutanoyl-CoA  (mitochondria)
   Genes: YALI1_D11159g [YALI1D11159g] and YALI1_F07630g [YALI1F07630g] and YALI1_D26360g [YALI1D26360g] and YALI1_D30866g [YALI1D30866g]

7. 2-methylpropanoyl-CoA:(acceptor) 2,3-oxidoreductase (R2117), EC 1.3.8.7, 1.3.8.1, 1.3.8.5, 1.3.99.-
   FAD [cytoplasm] + 2-Methylpropanoyl-CoA [cytoplasm] <-> FADH2 [mitochondria] + 2-Methylprop-2-enoyl-CoA [cytoplasm]
   Genes: YALI1_D19252g [YALI1D19252g]

8. (S)-3-Hydroxyisobutyryl-CoA hydro-lyase (R2116), EC 4.2.1.17
   H2O + 2-Methylprop-2-enoyl-CoA -> (S)-3-Hydroxyisobutyryl-CoA  (cytoplasm)
   Genes: YALI1_B14044g [YALI1B14044g]

9. (S)-3-Hydroxyisobutyryl-CoA hydrolase (R2115), EC 3.1.2.4
   H2O + (S)-3-Hydroxyisobutyryl-CoA -> H+_p+1 + coenzyme A + (S)-3-Hydroxyisobutyrate  (cytoplasm)

10. 3-Methylbutanoyl-CoA:(acceptor) 2,3-oxidoreductase (R2082), EC 1.3.8.7, 1.3.8.4, 1.3.99.3, 1.3.99.10
   FAD + 3-Methylbutanoyl-CoA + 4 H+_p+1 -> FADH2 + 3-Methylcrotonyl-CoA  (cytoplasm)
   Genes: COBRAProtein1003 [YALI1E15555g]

11. 3-Hydroxy-2-methylpropanoate:NAD+ oxidoreductase (R2114), EC 1.1.1.31
   NAD + (S)-3-Hydroxyisobutyrate -> H+_p+1 + NADH + (S)-Methylmalonate semialdehyde  (cytoplasm)
   Genes: YALI1_F03883g [YALI1F03883g]

12. (S)-Methylmalonate semialdehyde:NAD+ oxidoreductase (R2074), EC 1.2.1.3
   H2O + NAD + (S)-Methylmalonate semialdehyde -> NADH + Methylmalonate  (cytoplasm)
   Genes: YALI1_B02194g [YALI1B02194g] or YALI1_C04093g [YALI1C04093g] or COBRAProtein147 [YALI1E00588g] or YALI1_F31215g [YALI1F31215g]

13. NO NAME (R2076)
   coenzyme A + Methylmalonate -> 3 H+_p+1 + H2O + (R)-Methylmalonyl-CoA  (cytoplasm)

14. (R)-Methylmalonyl-CoA CoA-carbonylmutase (R2075), EC 5.4.99.2
   (R)-Methylmalonyl-CoA -> Succinyl-CoA  (cytoplasm)

15. (S)3-methyl-2-oxopentanoate (R2281), EC 1.2.4.4, 1.8.1.4, 2.3.1.-
   coenzyme A + (S)-3-methyl-2-oxopentanoate -> carbon dioxide + m2057  (cytoplasm)
   Genes: YALI1_D11159g [YALI1D11159g] and YALI1_F07630g [YALI1F07630g] and YALI1_D26360g [YALI1D26360g] and YALI1_D30866g [YALI1D30866g]

16. (S)-2-methylbutanoyl-CoA:acceptor 2,3-oxidoreductase (R2282), EC 1.3.8.7, 1.3.8.1, 1.3.8.5
   m2057 <-> m2058  (cytoplasm)
   Genes: YALI1_D19252g [YALI1D19252g]

17. (2S,3S)-3-Hydroxy-2-methylbutanoyl-CoA hydro-liase (R2283), EC 4.2.1.17, 4.2.1.150
   H2O + m2058 -> m2059  (cytoplasm)
   Genes: COBRAProtein1058 [YALI0B10406g]

18. (2S,3S)-3-hydroxy-2-methylbutanoyl-CoA:NAD+ oxidoreductase (R2284), EC 1.1.1.35
   NAD + m2059 -> NADH + m2060  (cytoplasm)

19. Acetyl-CoA:propanoyl-CoA 2-C-acetyltransferase; 2-methylacetoacetyl-CoA thiolase (R2285), EC 2.3.1.16
   coenzyme A + m2060 -> acetyl-CoA + Propanoyl-CoA  (cytoplasm)
   Genes: COBRAProtein1059 [YALI0E18568g]